Butanoate metabolism in Rickettsia prowazekii (strain Madrid E)
Subsystem of Path2Models BMID000000140207, a genome-scale metabolic model of Rickettsia prowazekii (strain Madrid E). It holds 11 reactions and 15 genes.
The model assigns no subsystems; reactions are grouped by the KEGG pathway of their KEGG reaction, so a group may be only a fragment of its pathway. Arrows are two-way because the pipeline did not curate directions.

- H(+) + NADH(2-) + acetoacetyl-CoA(4-) <-> (S)-3-hydroxybutanoyl-CoA(4-) + NAD(+) in the intracellular. (S)-3-Hydroxybutanoyl-CoA:NAD+ oxidoreductase (EC 1.1.1.157, 1.1.1.211, 1.1.1.35), encoded by RP560.
- H2O + crotonoyl-CoA(4-) <-> (S)-3-hydroxybutanoyl-CoA(4-) in the intracellular. (S)-3-Hydroxybutanoyl-CoA hydro-lyase (EC 4.2.1.-, 4.2.1.116, 4.2.1.17, 4.2.1.55), encoded by RP560.
- (R)-3-hydroxybutanoyl-CoA(4-) <-> (S)-3-hydroxybutanoyl-CoA(4-) in the intracellular. (S)-3-Hydroxybutanoyl-CoA 3-epimerase (EC 5.1.2.3), encoded by RP560.
- H(+) + acetoacetyl-CoA(4-) + NADPH <-> (S)-3-hydroxybutanoyl-CoA(4-) + NADP(+) in the intracellular. (S)-3-Hydroxybutanoyl-CoA:NADP+ oxidoreductase (EC 1.1.1.157, 1.1.1.35), encoded by RP560.
- H(+) + acetoacetyl-CoA(4-) + NADPH <-> (R)-3-hydroxybutanoyl-CoA(4-) + NADP(+) in the intracellular. (R)-3-Hydroxybutanoyl-CoA:NADP+ oxidoreductase (EC 1.1.1.36), encoded by RP035.
- CoA + poly(3-hydroxybutyrate) <-> (R)-3-hydroxybutanoyl-CoA(4-) in the intracellular. R04254 (EC 2.3.1.-), encoded by RP738 or RP820.
- CoA + acetoacetyl-CoA(4-) <-> 2 acetyl-CoA(4-) in the intracellular. Acetyl-CoA:acetyl-CoA C-acetyltransferase (EC 2.3.1.16, 2.3.1.9), encoded by RP737.
- CoA + pyruvate <-> acetyl-CoA(4-) + formate in the intracellular. Acetyl-CoA:formate C-acetyltransferase (EC 1.97.1.4, 2.3.1.54), encoded by RP261 or RP262 or RP460 or RP530 or RP805.
- H(+) + CO(2) + reduced ferredoxin + acetyl-CoA(4-) <-> CoA + oxidized ferredoxin + pyruvate in the intracellular. pyruvate:ferredoxin 2-oxidoreductase (CoA-acetylating) (EC 1.2.7.-, 1.2.7.1), encoded by RP261 or RP262 or RP460 or RP530 or RP805.
- (R)-3-[(R)-3-hydroxybutanoyloxy]butanoate + Poly[(R)-3-hydroxybutanoate]x <-> H2O + poly(3-hydroxybutyrate) in the intracellular. R05118 (EC 3.1.1.75), encoded by RP681.
- succinate(2-) + Ubiquinone <-> Ubiquinol + fumarate(2-) in the intracellular. Succinate:ubiquinone oxidoreductase (EC 1.3.5.1), encoded by RP044 or RP126 or RP127 or RP128.

Genes: RP560, RP737, RP035, RP738, RP820, RP681, RP261, RP262, RP460, RP530, RP805, RP044, RP126, RP127, RP128